A KEGG organism pathway
Organism: Alteromonas mediterranea U7 (Prokaryotes > Bacteria > other Gammaproteobacteria > Alteromonas) (part 2 of 3)
Projected from a reference pathway through KEGG orthologs, so not all of it need apply to this organism.

Reaction sequence 15 (genes listed for only part of it)
Step 4: (2S,4S)-4-Hydroxy-2,3,4,5-tetrahydrodipicolinate <=> 2,3,4,5-Tetrahydrodipicolinate. 2,3,4,5-Tetrahydrodipicolinate + NAD+ + H2O <=> (2S,4S)-4-Hydroxy-2,3,4,5-tetrahydrodipicolinate + NADH + H+ (R04198, EC 1.17.1.8). Catalysed by 4-hydroxy-tetrahydrodipicolinate reductase: I876_07045. Alternatively: 2,3,4,5-Tetrahydrodipicolinate + NADP+ + H2O <=> (2S,4S)-4-Hydroxy-2,3,4,5-tetrahydrodipicolinate + NADPH + H+ (R04199, EC 1.17.1.8). Catalysed by 4-hydroxy-tetrahydrodipicolinate reductase: I876_07045.
Step 5: 2,3,4,5-Tetrahydrodipicolinate <=> LL-2,6-Diaminoheptanedioate. Reaction R07613. No gene is listed for this step.
Step 6: LL-2,6-Diaminoheptanedioate <=> meso-2,6-Diaminoheptanedioate (R02735, EC 5.1.1.7). Catalysed by diaminopimelate epimerase: dapF (I876_00890).
Step 7: meso-2,6-Diaminoheptanedioate <=> L-Lysine. meso-2,6-Diaminoheptanedioate <=> L-Lysine + CO2 (R00451, EC 4.1.1.20). Catalysed by diaminopimelate decarboxylase: I876_00895.

Reaction sequence 16 (genes listed for only part of it)
Step 1: Chorismate <=> 4-Hydroxybenzoate. 4-Hydroxybenzoate + Pyruvate <=> Chorismate (R01302, EC 4.1.3.40). Catalysed by chorismate lyase: I876_00340.
Step 2: 4-Hydroxybenzoate + all-trans-Polyprenyl diphosphate <=> 4-Hydroxy-3-polyprenylbenzoate. all-trans-Polyprenyl diphosphate + 4-Hydroxybenzoate <=> 4-Hydroxy-3-polyprenylbenzoate + Diphosphate (R05000, EC 2.5.1.39). Catalysed by 4-hydroxybenzoate polyprenyltransferase: I876_00345.
Step 3: 4-Hydroxy-3-polyprenylbenzoate <=> 2-Polyprenylphenol. 2-Polyprenylphenol + CO2 <=> 4-Hydroxy-3-polyprenylbenzoate (R04985, EC 4.1.1.98). Catalysed by 4-hydroxy-3-polyprenylbenzoate decarboxylase: I876_17365; flavin prenyltransferase: I876_00950.
Step 4: 2-Polyprenylphenol <=> 2-Polyprenyl-6-hydroxyphenol. Reaction R08768. No gene is listed for this step.
Step 5: 2-Polyprenyl-6-hydroxyphenol <=> 2-Polyprenyl-6-methoxyphenol. 2-Polyprenyl-6-hydroxyphenol + S-Adenosyl-L-methionine <=> 2-Polyprenyl-6-methoxyphenol + S-Adenosyl-L-homocysteine (R08769, EC 2.1.1.222). Catalysed by 2-polyprenyl-6-hydroxyphenyl methylase / 3-demethylubiquinone-9 3-methyltransferase: I876_10820, I876_18050.
Step 6: 2-Polyprenyl-6-methoxyphenol <=> 2-Methoxy-6-all-trans-polyprenyl-1,4-benzoquinol. Reaction R12658. No gene is listed for this step.
Step 7: 2-Methoxy-6-all-trans-polyprenyl-1,4-benzoquinol <=> 5-Methoxy-2-methyl-3-(all-trans-polyprenyl)benzene-1,4-diol. S-Adenosyl-L-methionine + 2-Methoxy-6-all-trans-polyprenyl-1,4-benzoquinol <=> S-Adenosyl-L-homocysteine + 5-Methoxy-2-methyl-3-(all-trans-polyprenyl)benzene-1,4-diol (R09737, EC 2.1.1.201). Catalysed by demethylmenaquinone methyltransferase / 2-methoxy-6-polyprenyl-1,4-benzoquinol methylase: I876_17445.
Step 8: 5-Methoxy-2-methyl-3-(all-trans-polyprenyl)benzene-1,4-diol <=> 3-Demethylubiquinol. 5-Methoxy-2-methyl-3-(all-trans-polyprenyl)benzene-1,4-diol + Reduced acceptor + Oxygen <=> 3-Demethylubiquinol + Acceptor + H2O (R12067, EC 1.14.99.60). Catalysed by 3-demethoxyubiquinol 3-hydroxylase: I876_07125; 3-demethoxyubiquinol 3-hydroxylase: I876_08560.
Step 9: 3-Demethylubiquinol <=> Ubiquinol. S-Adenosyl-L-methionine + 3-Demethylubiquinol <=> S-Adenosyl-L-homocysteine + Ubiquinol (R12657, EC 2.1.1.64). Catalysed by 2-polyprenyl-6-hydroxyphenyl methylase / 3-demethylubiquinone-9 3-methyltransferase: I876_10820, I876_18050.

Reaction sequence 17
Step 1: L-Valine <=> 3-Methyl-2-oxobutanoic acid. Reaction R01214 (I876_02125), as in step 5 of reaction sequence 1.
Step 2: 3-Methyl-2-oxobutanoic acid <=> 2-Dehydropantoate. 5,10-Methylenetetrahydrofolate + 3-Methyl-2-oxobutanoic acid + H2O <=> Tetrahydrofolate + 2-Dehydropantoate (R01226, EC 2.1.2.11). Catalysed by 3-methyl-2-oxobutanoate hydroxymethyltransferase: panB (I876_17730).
Step 3: 2-Dehydropantoate <=> (R)-Pantoate. (R)-Pantoate + NADP+ <=> 2-Dehydropantoate + NADPH + H+ (R02472, EC 1.1.1.169). Catalysed by 2-dehydropantoate 2-reductase: I876_05910, I876_06540.
Step 4: New starting compound: L-Aspartate <=> beta-Alanine. L-Aspartate <=> beta-Alanine + CO2 (R00489, EC 4.1.1.15). Catalysed by glutamate decarboxylase: I876_17740.
Step 5: (R)-Pantoate + beta-Alanine <=> Pantothenate. ATP + (R)-Pantoate + beta-Alanine <=> AMP + Diphosphate + Pantothenate (R02473, EC 6.3.2.1). Catalysed by pantoate--beta-alanine ligase: I876_17735.

Reaction sequence 18 (genes listed for only part of it)
Step 1: Ammonia <=> L-Glutamine. ATP + L-Glutamate + Ammonia <=> ADP + Orthophosphate + L-Glutamine (R00253, EC 6.3.1.2). Catalysed by glutamine synthetase: I876_15495.
Step 2: L-Glutamine <=> Carbamoyl phosphate. 2 ATP + L-Glutamine + HCO3- + H2O <=> 2 ADP + Orthophosphate + L-Glutamate + Carbamoyl phosphate (R00575, EC 6.3.5.5). Catalysed by carbamoyl-phosphate synthase large subunit: carB (I876_07055); carbamoyl-phosphate synthase small subunit: I876_07050.
Step 3: Carbamoyl phosphate <=> L-Citrulline. Carbamoyl phosphate + L-Ornithine <=> Orthophosphate + L-Citrulline (R01398, EC 2.1.3.3). Catalysed by ornithine carbamoyltransferase: I876_02550.
Step 4: L-Citrulline <=> N-(L-Arginino)succinate. ATP + L-Citrulline + L-Aspartate <=> AMP + Diphosphate + N-(L-Arginino)succinate (R01954, EC 6.3.4.5). Catalysed by argininosuccinate synthase: I876_02545.
Step 5: N-(L-Arginino)succinate <=> L-Arginine. N-(L-Arginino)succinate <=> Fumarate + L-Arginine (R01086, EC 4.3.2.1). Catalysed by argininosuccinate lyase: I876_02540.
Step 6: L-Arginine <=> CO2 + Ammonia. Reaction R13308. No gene is listed for this step.

Reaction sequence 19 (genes listed for only part of it)
Step 1: D-Glucose 1-phosphate <=> ADP-glucose. ATP + D-Glucose 1-phosphate <=> Diphosphate + ADP-glucose (R00948, EC 2.7.7.27). Catalysed by glucose-1-phosphate adenylyltransferase: glgC (I876_07965).
Step 2: ADP-glucose <=> Amylose. ADP-glucose + Amylose <=> ADP + Amylose (R02421, EC 2.4.1.21). Catalysed by starch synthase: glgA (I876_01245).
Step 3: Amylose <=> Starch (R02110, EC 2.4.1.18). Catalysed by 1,4-alpha-glucan branching enzyme: I876_11825.
Step 4: Starch <=> Maltodextrin. Starch + n H2O <=> (n+1) Maltodextrin (R11261, EC 3.2.1.68). Catalysed by isoamylase: I876_11820.
Step 5: Maltodextrin <=> 1-alpha-D-[(1->4)-alpha-D-Glucosyl](n-1)-alpha-D-glucopyranoside. Reaction R01824. No gene is listed for this step.
Step 6: 1-alpha-D-[(1->4)-alpha-D-Glucosyl](n-1)-alpha-D-glucopyranoside <=> alpha,alpha-Trehalose. Reaction R11256. No gene is listed for this step.

Reaction sequence 20
Step 1: Chorismate <=> Prephenate (R01715, EC 5.4.99.5). Catalysed by chorismate mutase / prephenate dehydratase: I876_06395; chorismate mutase / prephenate dehydrogenase: tyrA (I876_06390).
Step 2: Prephenate <=> Phenylpyruvate. Prephenate <=> Phenylpyruvate + H2O + CO2 (R01373, EC 4.2.1.51). Catalysed by chorismate mutase / prephenate dehydratase: I876_06395.
Step 3: Phenylpyruvate <=> L-Phenylalanine. L-Phenylalanine + 2-Oxoglutarate <=> Phenylpyruvate + L-Glutamate (R00694, EC 2.6.1.1, 2.6.1.9). Catalysed by aspartate aminotransferase: I876_11160; histidinol-phosphate aminotransferase: I876_11570, I876_12685, I876_16200.

Reaction sequence 21 (genes listed for only part of it)
Step 1: Dimethylallyl diphosphate + Isopentenyl diphosphate <=> Geranyl diphosphate. Dimethylallyl diphosphate + Isopentenyl diphosphate <=> Diphosphate + Geranyl diphosphate (R01658, EC 2.5.1.1). Catalysed by farnesyl diphosphate synthase: I876_12920.
Step 2: Geranyl diphosphate + Isopentenyl diphosphate <=> trans,trans-Farnesyl diphosphate. Geranyl diphosphate + Isopentenyl diphosphate <=> Diphosphate + trans,trans-Farnesyl diphosphate (R02003, EC 2.5.1.10). Catalysed by farnesyl diphosphate synthase: I876_12920.
Step 3: trans,trans-Farnesyl diphosphate + Isopentenyl diphosphate <=> Geranylgeranyl diphosphate. Reaction R02061. No gene is listed for this step.

Further reactions
- 7,9,12-Octaketide intermediate 3 <=> Octaketide bicyclic intermediate. 7,9,12-Octaketide intermediate 3 <=> Octaketide bicyclic intermediate + H2O (R09305, EC 4.-.-.-). Catalysed by cyclase: I876_16655.
- 3-Oxo-OPC8-CoA <=> OPC6-CoA. OPC6-CoA + Acetyl-CoA <=> CoA + 3-Oxo-OPC8-CoA (R07891, EC 2.3.1.16). Catalysed by acetyl-CoA acyltransferase: I876_08365, fadA (I876_03030), fadI (I876_06235).
- 3-Oxo-OPC6-CoA <=> OPC4-CoA. OPC4-CoA + Acetyl-CoA <=> CoA + 3-Oxo-OPC6-CoA (R07895, EC 2.3.1.16). Catalysed by acetyl-CoA acyltransferase: I876_08365, fadA, fadI.
- 3-Oxo-OPC4-CoA <=> (+)-7-Isojasmonic acid CoA. (+)-7-Isojasmonic acid CoA + Acetyl-CoA <=> CoA + 3-Oxo-OPC4-CoA (R07899, EC 2.3.1.16). Catalysed by acetyl-CoA acyltransferase: I876_08365, fadA, fadI.
- Acetyl-CoA <=> Acetoacetyl-CoA. 2 Acetyl-CoA <=> CoA + Acetoacetyl-CoA (R00238, EC 2.3.1.16, 2.3.1.9). Catalysed by acetyl-CoA C-acetyltransferase: I876_08020, I876_08365; acetyl-CoA acyltransferase: I876_08365, fadA, fadI.
- (S)-3-Hydroxy-3-methylglutaryl-CoA <=> (R)-Mevalonate. (R)-Mevalonate + CoA + 2 NADP+ <=> (S)-3-Hydroxy-3-methylglutaryl-CoA + 2 NADPH + 2 H+ (R02082, EC 1.1.1.34). Catalysed by hydroxymethylglutaryl-CoA reductase (NADPH): I876_03870, I876_17535.
- trans-Anhydromevalonate 5-phosphate <=> Isopentenyl phosphate. trans-Anhydromevalonate 5-phosphate <=> Isopentenyl phosphate + CO2 (R12895, EC 4.1.1.126). Catalysed by flavin prenyltransferase: I876_00950.
- Demethylmenaquinol <=> Menaquinol. Demethylmenaquinol + S-Adenosyl-L-methionine <=> Menaquinol + S-Adenosyl-L-homocysteine (R09736, EC 2.1.1.163). Catalysed by demethylmenaquinone methyltransferase / 2-methoxy-6-polyprenyl-1,4-benzoquinol methylase: I876_17445.
- D-Fructose 6-phosphate <=> D-Mannose 6-phosphate. D-Mannose 6-phosphate <=> D-Fructose 6-phosphate (R00772, EC 5.3.1.8). Catalysed by mannose-1-phosphate guanylyltransferase / mannose-6-phosphate isomerase: I876_16965.
- D-Mannose 6-phosphate <=> D-Mannose 1-phosphate (R01818, EC 5.4.2.8). Catalysed by phosphomannomutase: I876_09470.
- D-Mannose 1-phosphate <=> GDP-mannose. GTP + D-Mannose 1-phosphate <=> Diphosphate + GDP-mannose (R00885, EC 2.7.7.13). Catalysed by mannose-1-phosphate guanylyltransferase: I876_17065; mannose-1-phosphate guanylyltransferase / mannose-6-phosphate isomerase: I876_16965.
- Anthraniloyl-CoA <=> 2-Methylquinolin-4-ol. Anthraniloyl-CoA + 2 Malonyl-CoA <=> 2-Methylquinolin-4-ol + 3 CO2 + 3 CoA (R12049, EC 2.3.1.-). Catalysed by acyl carrier protein: acpP (I876_08285).
- Indoleglycerol phosphate <=> Indole. Indoleglycerol phosphate <=> Indole + D-Glyceraldehyde 3-phosphate (R02340, EC 4.2.1.20). Catalysed by tryptophan synthase alpha chain: I876_06870; tryptophan synthase beta chain: I876_06875.
- L-Methionine <=> S-Adenosyl-L-methionine. Orthophosphate + Diphosphate + S-Adenosyl-L-methionine <=> ATP + L-Methionine + H2O (R00177, EC 2.5.1.6). Catalysed by S-adenosylmethionine synthetase: I876_04165.
- L-4-Hydroxyphenylglycine + L-Arginine + L-Serine <=> Nocardicin G. 5 ATP + 3 L-4-Hydroxyphenylglycine + L-Arginine + L-Serine + H2O <=> 5 AMP + 5 Diphosphate + Nocardicin G + L-4-Hydroxyphenylglycyl-L-arginine (R10880). Catalysed by MbtH protein: I876_01380.
- L-Tryptophan <=> 7-Chloro-L-tryptophan. L-Tryptophan + FADH2 + Cl- + Oxygen + H+ <=> 7-Chloro-L-tryptophan + FAD + 2 H2O (R09570, EC 1.14.19.9). Catalysed by tryptophan 7-halogenase: I876_09530, I876_18580.
- L-Arogenate <=> L-Phenylalanine. L-Arogenate <=> L-Phenylalanine + H2O + CO2 (R00691, EC 4.2.1.51). Catalysed by chorismate mutase / prephenate dehydratase: I876_06395.
- L-Glutamate + L-Cysteine => gamma-L-Glutamyl-L-cysteine. ATP + L-Glutamate + L-Cysteine <=> ADP + Orthophosphate + gamma-L-Glutamyl-L-cysteine (R00894, EC 6.3.2.2). Catalysed by glutamate---cysteine ligase: I876_05930.
- trans,trans-Farnesyl diphosphate <=> di-trans,poly-cis-Undecaprenyl diphosphate. trans,trans-Farnesyl diphosphate + 8 Isopentenyl diphosphate <=> di-trans,poly-cis-Undecaprenyl diphosphate + 8 Diphosphate (R06447, EC 2.5.1.31). Catalysed by undecaprenyl diphosphate synthase: I876_04825.
- trans,trans-Farnesyl diphosphate <=> all-trans-Octaprenyl diphosphate. trans,trans-Farnesyl diphosphate + 5 Isopentenyl diphosphate <=> all-trans-Octaprenyl diphosphate + 5 Diphosphate (R09248, EC 2.5.1.90). Catalysed by octaprenyl-diphosphate synthase: I876_03055.
- Acyl-carrier protein + Malonyl-CoA <=> Malonyl-[acyl-carrier protein]. Malonyl-CoA + Acyl-carrier protein <=> CoA + Malonyl-[acyl-carrier protein] (R01626, EC 2.3.1.39). Catalysed by [acyl-carrier-protein] S-malonyltransferase: I876_08275.
- Acetyl-CoA <=> Malonyl-CoA. ATP + Acetyl-CoA + HCO3- <=> ADP + Orthophosphate + Malonyl-CoA (R00742, EC 6.4.1.2). Catalysed by acetyl-CoA carboxylase, biotin carboxylase subunit: I876_18715; acetyl-CoA carboxylase carboxyl transferase subunit alpha: I876_04880; acetyl-CoA carboxylase carboxyl transferase subunit beta: I876_12290; acetyl-CoA carboxylase biotin carboxyl carrier protein: I876_18710.
- Acetaldehyde <=> Acetate. Acetaldehyde + NAD+ + H2O <=> Acetate + NADH + H+ (R00710, EC 1.2.1.3). Catalysed by aldehyde dehydrogenase (NAD+): I876_02825.
- Acetate <=> Acetyl-CoA. ATP + Acetate + CoA <=> AMP + Diphosphate + Acetyl-CoA (R00235, EC 6.2.1.1). Catalysed by acetyl-CoA synthetase: I876_16860.
- Propanoyl-CoA + Acetyl-CoA <=> 2-Methylacetoacetyl-CoA. Propanoyl-CoA + Acetyl-CoA <=> CoA + 2-Methylacetoacetyl-CoA (R00927, EC 2.3.1.16). Catalysed by acetyl-CoA acyltransferase: I876_08365, fadA, fadI.
- cis-beta-D-Glucosyl-2-hydroxycinnamate <=> cis-2-Hydroxycinnamate. cis-beta-D-Glucosyl-2-hydroxycinnamate + H2O <=> cis-2-Hydroxycinnamate + D-Glucose (R04998, EC 3.2.1.21). Catalysed by beta-glucosidase: I876_18290; beta-glucosidase: I876_18300.
- Acetaldehyde <=> Acetate. Acetaldehyde + NADP+ + H2O <=> Acetate + NADPH + H+ (R00711, EC 1.2.1.-). Catalysed by aldehyde dehydrogenase: I876_15965.
- Malonyl-CoA <=> Dodecanoyl-[acyl-carrier protein]. Malonyl-CoA + Acetyl-CoA <=> Dodecanoyl-[acyl-carrier protein] (R11671). Catalysed by 3-oxoacyl-[acyl-carrier protein] reductase: I876_08280; [acyl-carrier-protein] S-malonyltransferase: I876_08275.
- L-Aspartate <=> Oxaloacetate. L-Aspartate + 2-Oxoglutarate <=> Oxaloacetate + L-Glutamate (R00355, EC 2.6.1.1). Catalysed by aspartate aminotransferase: I876_11160.
- Oxaloacetate <=> Phosphoenolpyruvate. ATP + Oxaloacetate <=> ADP + Phosphoenolpyruvate + CO2 (R00341, EC 4.1.1.49). Catalysed by phosphoenolpyruvate carboxykinase (ATP): I876_18850.
- Pyruvate <=> Phosphoenolpyruvate. ATP + Pyruvate + H2O <=> AMP + Phosphoenolpyruvate + Orthophosphate (R00199, EC 2.7.9.2). Catalysed by pyruvate, water dikinase: I876_08750.
- Pyruvate <=> Phosphoenolpyruvate. ATP + Pyruvate <=> ADP + Phosphoenolpyruvate (R00200, EC 2.7.1.40). Catalysed by pyruvate kinase: I876_11875.
- Pyruvate <=> Acetyl-CoA. Pyruvate + CoA + NAD+ <=> Acetyl-CoA + CO2 + NADH + H+ (R00209, EC 1.2.1.104). Catalysed by pyruvate dehydrogenase E1 component: aceE (I876_14585); dihydrolipoyl dehydrogenase: I876_14575; pyruvate dehydrogenase E2 component (dihydrolipoyllysine-residue acetyltransferase): I876_14580.
- 4-Coumarate <=> 4-Hydroxystyrene. 4-Coumarate <=> 4-Hydroxystyrene + CO2 (R02952, EC 4.1.1.102). Catalysed by flavin prenyltransferase: I876_00950.
- Sinapyl alcohol <=> Syringyl lignin (R03919, EC 1.11.1.21). Catalysed by catalase-peroxidase: I876_16160, I876_16735.
- L-Tyrosine <=> 3-(4-Hydroxyphenyl)pyruvate. L-Tyrosine + 2-Oxoglutarate <=> 3-(4-Hydroxyphenyl)pyruvate + L-Glutamate (R00734, EC 2.6.1.1, 2.6.1.9). Catalysed by aspartate aminotransferase: I876_11160; histidinol-phosphate aminotransferase: I876_11570, I876_12685, I876_16200.
- Coniferyl alcohol <=> Guaiacyl lignin (R02596, EC 1.11.1.21). Catalysed by catalase-peroxidase: I876_16160, I876_16735.
- 4-Coumaryl alcohol <=> p-Hydroxyphenyl lignin (R04007, EC 1.11.1.21). Catalysed by catalase-peroxidase: I876_16160, I876_16735.
- Dimethylallyl diphosphate <=> tRNA containing 6-isopentenyladenosine. Dimethylallyl diphosphate + tRNA adenine <=> Diphosphate + tRNA containing 6-isopentenyladenosine (R01122, EC 2.5.1.75). Catalysed by tRNA dimethylallyltransferase: I876_18105.
- Dimethylallyl diphosphate <=> 1-Hydroxy-2-methyl-2-butenyl 4-diphosphate. Dimethylallyl diphosphate + 2 Oxidized ferredoxin + H2O <=> 1-Hydroxy-2-methyl-2-butenyl 4-diphosphate + 2 Reduced ferredoxin + 2 H+ (R08210, EC 1.17.7.4). Catalysed by 4-hydroxy-3-methylbut-2-en-1-yl diphosphate reductase: I876_13160.
- Menaquinone <=> Menaquinol. Menaquinone + H+ + NADH <=> Menaquinol + NAD+ (R02964, EC 1.6.5.2). Catalysed by NAD(P)H dehydrogenase (quinone): I876_10910.
- 2,3-Dihydroxybenzoate <=> Enterochelin. 6 ATP + 3 2,3-Dihydroxybenzoate + 3 L-Serine <=> Enterochelin + 6 AMP + 6 Diphosphate (R07644, EC 6.3.2.14). Catalysed by enterobactin synthetase component D / holo-[acyl-carrier protein] synthase: I876_01465.
- Phylloquinol <=> Phylloquinone. Phylloquinone + NADH + H+ <=> Phylloquinol + NAD+ (R03816, EC 1.6.5.2). Catalysed by NAD(P)H dehydrogenase (quinone): I876_10910.
- L-Valine <=> 3-Methyl-2-oxobutanoic acid. L-Valine + Pyruvate <=> 3-Methyl-2-oxobutanoic acid + L-Alanine (R01215, EC 2.6.1.66). Catalysed by alanine-synthesizing transaminase: I876_11340.
- L-Valine <=> 3-Methyl-2-oxobutanoic acid. L-Valine + H2O + NAD+ <=> 3-Methyl-2-oxobutanoic acid + Ammonia + NADH + H+ (R01434, EC 1.4.1.9). Catalysed by leucine dehydrogenase: I876_05650.
- L-Isoleucine <=> (S)-3-Methyl-2-oxopentanoic acid. L-Isoleucine + NAD+ + H2O <=> (S)-3-Methyl-2-oxopentanoic acid + Ammonia + NADH + H+ (R02196, EC 1.4.1.9). Catalysed by leucine dehydrogenase: I876_05650.
- 2-Oxoglutarate <=> Succinyl-CoA. 2-Oxoglutarate + CoA + NAD+ <=> Succinyl-CoA + CO2 + NADH + H+ (R08549, EC 1.2.1.105). Catalysed by 2-oxoglutarate dehydrogenase E1 component: sucA (I876_09505); dihydrolipoyl dehydrogenase: I876_14575; 2-oxoglutarate dehydrogenase E2 component (dihydrolipoamide succinyltransferase): I876_09510.
- L-Glutamate <=> 2-Oxoglutarate. 2 L-Glutamate + NADP+ <=> L-Glutamine + 2-Oxoglutarate + NADPH + H+ (R00114, EC 1.4.1.13). Catalysed by glutamate synthase (NADPH) large chain: gltB (I876_15295); glutamate synthase (NADPH) small chain: gltD (I876_15300).
- L-Glutamate <=> L-Glutamyl 5-phosphate. ATP + L-Glutamate <=> ADP + L-Glutamyl 5-phosphate (R00239, EC 2.7.2.11). Catalysed by glutamate 5-kinase: I876_09085, I876_19250.
- L-Glutamate <=> N-Acetyl-L-glutamate. Acetyl-CoA + L-Glutamate <=> CoA + N-Acetyl-L-glutamate (R00259, EC 2.3.1.1). Catalysed by amino-acid N-acetyltransferase: I876_02535.
- N-Acetyl-L-glutamate <=> N-Acetyl-L-glutamate 5-phosphate. ATP + N-Acetyl-L-glutamate <=> ADP + N-Acetyl-L-glutamate 5-phosphate (R02649, EC 2.7.2.8). Catalysed by acetylglutamate kinase: I876_02555.
- Uroporphyrinogen I <=> Coproporphyrinogen I. Uroporphyrinogen I <=> Coproporphyrinogen I + 4 CO2 (R04972, EC 4.1.1.37). Catalysed by uroporphyrinogen decarboxylase: hemE.
- Heme <=> Heme O. Heme + H2O + trans,trans-Farnesyl diphosphate <=> Heme O + Diphosphate (R07411, EC 2.5.1.141). Catalysed by heme o synthase: I876_18620, I876_19110.
- Heme O <=> Heme A. Heme O + H2O + 2 Acceptor <=> Heme A + 2 Reduced acceptor (R07412, EC 1.17.99.9). Catalysed by heme a synthase: I876_19115.
- Heme <=> Biliverdin-IX-delta. Heme + 3 Reduced acceptor + 3 Oxygen <=> Biliverdin-IX-delta + CO + Fe2+ + 3 Acceptor + 3 H2O (R11816, EC 1.14.99.58). Catalysed by heme oxygenase (biliverdin-IX-beta and delta-forming): I876_15745.
- 3-Phospho-D-glycerate <=> 3-Phospho-D-glyceroyl phosphate. ATP + 3-Phospho-D-glycerate <=> ADP + 3-Phospho-D-glyceroyl phosphate (R01512, EC 2.7.2.3). Catalysed by phosphoglycerate kinase: pgk (I876_04180).
- 3-Phospho-D-glycerate <=> 3-Phosphonooxypyruvate. 3-Phospho-D-glycerate + NAD+ <=> 3-Phosphonooxypyruvate + NADH + H+ (R01513, EC 1.1.1.95). Catalysed by D-3-phosphoglycerate dehydrogenase / 2-oxoglutarate reductase: I876_14525.
- L-Serine <=> Pyruvate. L-Serine <=> Pyruvate + Ammonia (R00220, EC 4.3.1.17, 4.3.1.19). Catalysed by L-serine dehydratase: I876_10060; threonine dehydratase: I876_19170.
- L-Serine <=> O-Phospho-L-serine. O-Phospho-L-serine + H2O <=> L-Serine + Orthophosphate (R00582, EC 3.1.3.3). Catalysed by phosphoserine phosphatase: I876_13000.
- O-Phospho-L-serine <=> 3-Phosphonooxypyruvate. O-Phospho-L-serine + 2-Oxoglutarate <=> 3-Phosphonooxypyruvate + L-Glutamate (R04173, EC 2.6.1.52). Catalysed by phosphoserine aminotransferase: I876_10810.
- L-Cystathionine <=> L-Homocysteine. L-Cystathionine + H2O <=> L-Homocysteine + Ammonia + Pyruvate (R01286, EC 4.4.1.13). Catalysed by cysteine-S-conjugate beta-lyase: I876_10645, I876_15475.
- L-Homocysteine <=> L-Methionine. 5-Methyltetrahydrofolate + L-Homocysteine <=> Tetrahydrofolate + L-Methionine (R00946, EC 2.1.1.13). Catalysed by 5-methyltetrahydrofolate--homocysteine methyltransferase: I876_05490.
- 2-(2'-Methylthio)ethylmalic acid <=> 3-(2'-Methylthio)ethylmalic acid (R08620, EC 4.2.1.170). Catalysed by 3-isopropylmalate/(R)-2-methylmalate dehydratase large subunit: I876_04535.
- 2-Oxo-5-methylthiopentanoic acid <=> Homomethionine. 2-Oxo-5-methylthiopentanoic acid + L-Amino acid <=> Homomethionine + 2-Oxo acid (R08622, EC 2.6.1.-). Catalysed by branched-chain amino acid aminotransferase: I876_02125.
- L-Homocysteine <=> L-Methionine. 5-Methyltetrahydropteroyltri-L-glutamate + L-Homocysteine <=> Tetrahydropteroyltri-L-glutamate + L-Methionine (R04405, EC 2.1.1.14). Catalysed by 5-methyltetrahydropteroyltriglutamate--homocysteine methyltransferase: I876_11585.
- D-Glycerate <=> 2-Phospho-D-glycerate. D-Glycerate + ATP <=> 2-Phospho-D-glycerate + ADP (R08572, EC 2.7.1.165). Catalysed by glycerate 2-kinase: I876_15250.
- 2-Phospho-D-glycerate <=> Phosphoenolpyruvate. 2-Phospho-D-glycerate <=> Phosphoenolpyruvate + H2O (R00658, EC 4.2.1.11). Catalysed by enolase 1/2/3: eno (I876_04555).
- 2-Phospho-D-glycerate <=> 3-Phospho-D-glycerate (R01518, EC 5.4.2.11). Catalysed by 2,3-bisphosphoglycerate-dependent phosphoglycerate mutase: I876_02130.
- Ammonia <=> L-Glutamine. L-Glutamine + H2O <=> L-Glutamate + Ammonia (R00256, EC 3.5.1.2, 6.3.5.5). Catalysed by glutaminase: I876_13555; carbamoyl-phosphate synthase large subunit: carB; carbamoyl-phosphate synthase small subunit: I876_07050.
- L-Proline <=> (S)-1-Pyrroline-5-carboxylate. L-Proline + NAD+ <=> (S)-1-Pyrroline-5-carboxylate + NADH + H+ (R01248, EC 1.5.1.2). Catalysed by pyrroline-5-carboxylate reductase: I876_14895.
- L-Proline <=> (S)-1-Pyrroline-5-carboxylate. L-Proline + NADP+ <=> (S)-1-Pyrroline-5-carboxylate + NADPH + H+ (R01251, EC 1.5.1.2). Catalysed by pyrroline-5-carboxylate reductase: I876_14895.
- L-Proline <=> (S)-1-Pyrroline-5-carboxylate. L-Proline + Quinone <=> (S)-1-Pyrroline-5-carboxylate + Hydroquinone (R01253, EC 1.5.5.2). Catalysed by RHH-type transcriptional regulator, proline utilization regulon repressor / proline dehydrogenase / delta 1-pyrroline-5-carboxylate dehydrogenase: I876_03135.
- ATP + Glycerol <=> ADP + sn-Glycerol 3-phosphate (R00847, EC 2.7.1.30). Catalysed by glycerol kinase: I876_01065.
- Links D-Glyceraldehyde and D-Glycerate. D-Glyceraldehyde + NAD+ + H2O <=> D-Glycerate + NADH + H+ (R01752, EC 1.2.1.3). Catalysed by aldehyde dehydrogenase (NAD+): I876_02825.
- Links Triacylglycerol and 1,2-Diacyl-sn-glycerol. Triacylglycerol + H2O <=> 1,2-Diacyl-sn-glycerol + Fatty acid (R02250, EC 3.1.1.3). Catalysed by triacylglycerol lipase: I876_15715, I876_18045; TAG lipase / steryl ester hydrolase / phospholipase A2 / LPA acyltransferase: I876_12515.
- CDP-diacylglycerol <=> Phosphatidylserine. CDP-diacylglycerol + L-Serine <=> CMP + Phosphatidylserine (R01800, EC 2.7.8.8). Catalysed by CDP-diacylglycerol---serine O-phosphatidyltransferase: I876_12820.
- Phosphatidylserine <=> Phosphatidylethanolamine. Phosphatidylserine <=> Phosphatidylethanolamine + CO2 (R02055, EC 4.1.1.65). Catalysed by phosphatidylserine decarboxylase: psd (I876_02645).
- Phosphatidylethanolamine <=> Phosphatidate. Phosphatidylethanolamine + H2O <=> Ethanolamine + Phosphatidate (R02051, EC 3.1.4.4). Catalysed by phospholipase D1/2: I876_16175.
- Phosphatidate <=> CDP-diacylglycerol. CTP + Phosphatidate <=> Diphosphate + CDP-diacylglycerol (R01799, EC 2.7.7.41). Catalysed by phosphatidate cytidylyltransferase: I876_04830.
- Phosphatidylcholine <=> Phosphatidate. Phosphatidylcholine + H2O <=> Phosphatidate + Choline (R01310, EC 3.1.4.4). Catalysed by phospholipase D1/2: I876_16175.
- Phosphatidate <=> 1-Acyl-sn-glycerol 3-phosphate. Phosphatidate + CoA <=> 1-Acyl-sn-glycerol 3-phosphate + Acyl-CoA (R02241, EC 2.3.1.51). Catalysed by 1-acyl-sn-glycerol-3-phosphate acyltransferase: I876_15520; TAG lipase / steryl ester hydrolase / phospholipase A2 / LPA acyltransferase: I876_12515.

The pathway described above: Biosynthesis of secondary metabolites - Alteromonas mediterranea U7
KEGG pathway amae01110
